A KEGG organism pathway
Organism: Paenibacillus sp. FSL H7-0357 (Prokaryotes > Bacteria > Bacilli > Paenibacillus)
The steps and any description are KEGG's general ones. This genome's genes are matched to them by orthology.

Reaction sequence 1
1. L-Aspartate => 4-Phospho-L-aspartate. ATP + L-Aspartate <=> ADP + 4-Phospho-L-aspartate (R00480, EC 2.7.2.4). Catalysed by aspartate kinase: H70357_21240, H70357_25070.
2. 4-Phospho-L-aspartate => L-Aspartate 4-semialdehyde. L-Aspartate 4-semialdehyde + Orthophosphate + NADP+ <=> 4-Phospho-L-aspartate + NADPH + H+ (R02291, EC 1.2.1.11). Catalysed by aspartate-semialdehyde dehydrogenase: H70357_15495.
3. L-Aspartate 4-semialdehyde <=> L-Homoserine. L-Homoserine + NAD+ <=> L-Aspartate 4-semialdehyde + NADH + H+ (R01773, EC 1.1.1.3). Catalysed by homoserine dehydrogenase: H70357_27725. Alternatively: L-Homoserine + NADP+ <=> L-Aspartate 4-semialdehyde + NADPH + H+ (R01775, EC 1.1.1.3). Catalysed by homoserine dehydrogenase: H70357_27725.
4. L-Homoserine => O-Phospho-L-homoserine. ATP + L-Homoserine <=> ADP + O-Phospho-L-homoserine (R01771, EC 2.7.1.39). Catalysed by homoserine kinase: H70357_27720; homoserine kinase type II: H70357_34895.
5. O-Phospho-L-homoserine => L-Threonine. O-Phospho-L-homoserine + H2O <=> L-Threonine + Orthophosphate (R01466, EC 4.2.3.1). Catalysed by threonine synthase: H70357_04505.

Reaction sequence 2
1. 3-Phospho-D-glycerate <=> 3-Phosphonooxypyruvate. 3-Phospho-D-glycerate + NAD+ <=> 3-Phosphonooxypyruvate + NADH + H+ (R01513, EC 1.1.1.95). Catalysed by D-3-phosphoglycerate dehydrogenase / 2-oxoglutarate reductase: H70357_23805.
2. 3-Phosphonooxypyruvate <=> O-Phospho-L-serine. O-Phospho-L-serine + 2-Oxoglutarate <=> 3-Phosphonooxypyruvate + L-Glutamate (R04173, EC 2.6.1.52). Catalysed by phosphoserine aminotransferase: H70357_10060.
3. O-Phospho-L-serine => L-Serine. O-Phospho-L-serine + H2O <=> L-Serine + Orthophosphate (R00582, EC 3.1.3.3). Catalysed by phosphoserine phosphatase: H70357_20250.

Reaction sequence 3
1. Glycine + Lipoylprotein <=> [Protein]-S8-aminomethyldihydrolipoyllysine + CO2 (R03425, EC 1.4.4.2). Catalysed by glycine cleavage system P protein (glycine dehydrogenase) subunit 1: H70357_32445; glycine cleavage system P protein (glycine dehydrogenase) subunit 2: H70357_32450.
2. [Protein]-S8-aminomethyldihydrolipoyllysine + Tetrahydrofolate <=> Dihydrolipoylprotein + 5,10-Methylenetetrahydrofolate + Ammonia (R04125, EC 2.1.2.10). Catalysed by glycine cleavage system T protein (aminomethyltransferase): H70357_32440.
3. Dihydrolipoylprotein => Lipoylprotein. Dihydrolipoylprotein + NAD+ <=> Lipoylprotein + NADH + H+ (R03815, EC 1.8.1.4). Catalysed by dihydrolipoyl dehydrogenase: H70357_20135, H70357_24425.
4. From the substrate of step 2: Glycine + Tetrahydrofolate => Ammonia + 5,10-Methylenetetrahydrofolate. Glycine + Tetrahydrofolate + NAD+ <=> 5,10-Methylenetetrahydrofolate + Ammonia + CO2 + NADH + H+ (R01221, EC 1.4.1.27). Catalysed by glycine cleavage system P protein (glycine dehydrogenase) subunit 1: H70357_32445; glycine cleavage system P protein (glycine dehydrogenase) subunit 2: H70357_32450; dihydrolipoyl dehydrogenase: H70357_20135, H70357_24425; glycine cleavage system T protein (aminomethyltransferase): H70357_32440; glycine cleavage system H protein: H70357_32435.

Further reactions
* Glycine <=> L-Serine. 5,10-Methylenetetrahydrofolate + Glycine + H2O <=> Tetrahydrofolate + L-Serine (R00945, EC 2.1.2.1). Catalysed by glycine hydroxymethyltransferase: H70357_32920.
* L-Serine => Pyruvate. L-Serine <=> Pyruvate + Ammonia (R00220, EC 4.3.1.17, 4.3.1.19). Catalysed by L-serine dehydratase: H70357_02235, H70357_02240, H70357_30105; threonine dehydratase: H70357_03375.
* Glycine <=> Glyoxylate. Glycine + 2-Oxoglutarate <=> Glyoxylate + L-Glutamate (R00372, EC 2.6.1.44). Catalysed by alanine-glyoxylate transaminase / (R)-3-amino-2-methylpropionate-pyruvate transaminase: H70357_02490.
* L-Threonine => 2-Oxobutanoate. L-Threonine <=> 2-Oxobutanoate + Ammonia (R00996, EC 4.3.1.19). Catalysed by threonine dehydratase: H70357_03375.
* L-Serine => Phosphatidylserine. CDP-diacylglycerol + L-Serine <=> CMP + Phosphatidylserine (R01800, EC 2.7.8.8). Catalysed by CDP-diacylglycerol---serine O-phosphatidyltransferase: H70357_32150.
* L-Serine => L-Tryptophan. L-Serine + Indoleglycerol phosphate <=> L-Tryptophan + D-Glyceraldehyde 3-phosphate + H2O (R02722, EC 4.2.1.20). Catalysed by tryptophan synthase alpha chain: H70357_23590; tryptophan synthase beta chain: H70357_23595.
* D-Glycerate => 2-Phospho-D-glycerate. D-Glycerate + ATP <=> 2-Phospho-D-glycerate + ADP (R08572, EC 2.7.1.165). Catalysed by glycerate 2-kinase: H70357_06395.
* 2-Phospho-D-glycerate <=> 3-Phospho-D-glycerate (R01518, EC 5.4.2.11, 5.4.2.12). Catalysed by 2,3-bisphosphoglycerate-dependent phosphoglycerate mutase: H70357_06210, gpmA (H70357_28820); 2,3-bisphosphoglycerate-independent phosphoglycerate mutase: H70357_00945; 2,3-bisphosphoglycerate-dependent phosphoglycerate mutase: H70357_06030, H70357_22730, H70357_23015.

This pathway is Glycine, serine and threonine metabolism - Paenibacillus sp. FSL H7-0357.
KEGG pathway paeh00260
Class: Metabolism > Amino acid metabolism

Modules complete in this genome
* Serine biosynthesis, glycerate-3P => serine (M00020)
* Threonine biosynthesis, aspartate => homoserine => threonine (M00018)
* Glycine cleavage system (M00621)
